A KEGG organism pathway
Organism: Acinetobacter sp. LoGeW2-3 (Prokaryotes > Bacteria > other Gammaproteobacteria > Acinetobacter)
Genes are placed on KEGG's reference pathway by orthology. The organism may not use every step.
Only part of this genome's gene assignments is listed here.

[Reaction sequence 1 (genes listed for only part of it)]
Step 1: L-Aspartate => 4-Phospho-L-aspartate. Reaction R00480.
Step 2: 4-Phospho-L-aspartate => L-Aspartate 4-semialdehyde. L-Aspartate 4-semialdehyde + Orthophosphate + NADP+ <=> 4-Phospho-L-aspartate + NADPH + H+ (R02291, EC 1.2.1.11). Catalysed by aspartate-semialdehyde dehydrogenase: asd (BS636_03430).
Step 3: L-Aspartate 4-semialdehyde => (2S,4S)-4-Hydroxy-2,3,4,5-tetrahydrodipicolinate. L-Aspartate 4-semialdehyde + Pyruvate <=> (2S,4S)-4-Hydroxy-2,3,4,5-tetrahydrodipicolinate + H2O (R10147, EC 4.3.3.7). Catalysed by 4-hydroxy-tetrahydrodipicolinate synthase: BS636_04950.
Step 4: (2S,4S)-4-Hydroxy-2,3,4,5-tetrahydrodipicolinate => 2,3,4,5-Tetrahydrodipicolinate. Reaction R04198 or R04199.
Step 5: 2,3,4,5-Tetrahydrodipicolinate => N-Succinyl-2-L-amino-6-oxoheptanedioate. Succinyl-CoA + 2,3,4,5-Tetrahydrodipicolinate + H2O <=> CoA + N-Succinyl-2-L-amino-6-oxoheptanedioate (R04365, EC 2.3.1.117). Catalysed by 2,3,4,5-tetrahydropyridine-2,6-dicarboxylate N-succinyltransferase: dapD (BS636_09900).
Step 6: N-Succinyl-2-L-amino-6-oxoheptanedioate => N-Succinyl-LL-2,6-diaminoheptanedioate. N-Succinyl-LL-2,6-diaminoheptanedioate + 2-Oxoglutarate <=> N-Succinyl-2-L-amino-6-oxoheptanedioate + L-Glutamate (R04475, EC 2.6.1.17). Catalysed by acetylornithine/N-succinyldiaminopimelate aminotransferase: BS636_15075; N-succinyldiaminopimelate aminotransferase: dapC (BS636_10780).
Step 7: N-Succinyl-LL-2,6-diaminoheptanedioate => LL-2,6-Diaminoheptanedioate. Reaction R02734.
Step 8: LL-2,6-Diaminoheptanedioate <=> meso-2,6-Diaminoheptanedioate (R02735, EC 5.1.1.7). Catalysed by diaminopimelate epimerase: BS636_09570.
Step 9: meso-2,6-Diaminoheptanedioate => L-Lysine. meso-2,6-Diaminoheptanedioate <=> L-Lysine + CO2 (R00451, EC 4.1.1.20). Catalysed by diaminopimelate decarboxylase: lysA (BS636_09565).

[Reaction sequence 2 (genes listed for only part of it)]
Step 1: 5-Phospho-alpha-D-ribose 1-diphosphate => 1-(5-Phospho-D-ribosyl)-ATP. Reaction R01071.
Step 2: 1-(5-Phospho-D-ribosyl)-ATP => Phosphoribosyl-AMP. 1-(5-Phospho-D-ribosyl)-ATP + H2O <=> Phosphoribosyl-AMP + Diphosphate (R04035, EC 3.6.1.31). Catalysed by phosphoribosyl-AMP cyclohydrolase / phosphoribosyl-ATP pyrophosphohydrolase: BS636_06825.
Step 3: Phosphoribosyl-AMP => 5-(5-Phospho-D-ribosylaminoformimino)-1-(5-phosphoribosyl)-imidazole-4-carboxamide. Phosphoribosyl-AMP + H2O <=> 5-(5-Phospho-D-ribosylaminoformimino)-1-(5-phosphoribosyl)-imidazole-4-carboxamide (R04037, EC 3.5.4.19). Catalysed by phosphoribosyl-AMP cyclohydrolase / phosphoribosyl-ATP pyrophosphohydrolase: BS636_06825.
Step 4: 5-(5-Phospho-D-ribosylaminoformimino)-1-(5-phosphoribosyl)-imidazole-4-carboxamide <=> N-(5'-Phospho-D-1'-ribulosylformimino)-5-amino-1-(5''-phospho-D-ribosyl)-4-imidazolecarboxamide (R04640, EC 5.3.1.16). Catalysed by phosphoribosylformimino-5-aminoimidazole carboxamide ribotide isomerase: hisA (BS636_04300).
Step 5: N-(5'-Phospho-D-1'-ribulosylformimino)-5-amino-1-(5''-phospho-D-ribosyl)-4-imidazolecarboxamide => D-erythro-1-(Imidazol-4-yl)glycerol 3-phosphate. N-(5'-Phospho-D-1'-ribulosylformimino)-5-amino-1-(5''-phospho-D-ribosyl)-4-imidazolecarboxamide + L-Glutamine <=> D-erythro-1-(Imidazol-4-yl)glycerol 3-phosphate + 1-(5'-Phosphoribosyl)-5-amino-4-imidazolecarboxamide + L-Glutamate (R04558, EC 4.3.2.10). Catalysed by imidazole glycerol-phosphate synthase subunit HisH: BS636_04285.
Step 6: D-erythro-1-(Imidazol-4-yl)glycerol 3-phosphate => 3-(Imidazol-4-yl)-2-oxopropyl phosphate. Reaction R03457.
Step 7: 3-(Imidazol-4-yl)-2-oxopropyl phosphate => L-Histidinol phosphate. L-Histidinol phosphate + 2-Oxoglutarate <=> 3-(Imidazol-4-yl)-2-oxopropyl phosphate + L-Glutamate (R03243, EC 2.6.1.9). Catalysed by histidinol-phosphate aminotransferase: BS636_08135, BS636_10600.
Step 8: L-Histidinol phosphate => L-Histidinol. Reaction R03013.
Step 9: L-Histidinol => L-Histidinal. L-Histidinol + NAD+ <=> L-Histidinal + NADH + H+ (R03012, EC 1.1.1.23). Catalysed by histidinol dehydrogenase: hisD (BS636_08130).
Step 10: L-Histidinal => L-Histidine. L-Histidinal + H2O + NAD+ <=> L-Histidine + NADH + H+ (R01163, EC 1.1.1.23). Catalysed by histidinol dehydrogenase: hisD.

[Reaction sequence 3 (genes listed for only part of it)]
Step 1: D-Fructose 6-phosphate + D-Glyceraldehyde 3-phosphate <=> D-Erythrose 4-phosphate + D-Xylulose 5-phosphate (R01067, EC 2.2.1.1). Catalysed by transketolase: tkt (BS636_14490).
Step 2: D-Erythrose 4-phosphate + D-Fructose 6-phosphate <=> Sedoheptulose 7-phosphate + D-Glyceraldehyde 3-phosphate. Sedoheptulose 7-phosphate + D-Glyceraldehyde 3-phosphate <=> D-Erythrose 4-phosphate + D-Fructose 6-phosphate (R08575, EC 2.2.1.2). Catalysed by transaldolase: tal (BS636_11640).
Step 3: Sedoheptulose 7-phosphate + D-Glyceraldehyde 3-phosphate <=> D-Ribose 5-phosphate + D-Xylulose 5-phosphate (R01641, EC 2.2.1.1). Catalysed by transketolase: tkt.
Step 4: D-Xylulose 5-phosphate <=> D-Ribulose 5-phosphate. Reaction R01529.
Step 5: D-Ribulose 5-phosphate <=> D-Ribose 5-phosphate. D-Ribose 5-phosphate <=> D-Ribulose 5-phosphate (R01056, EC 5.3.1.6). Catalysed by ribose 5-phosphate isomerase A: BS636_13835.

[Reaction sequence 4]
Step 1: 3-Phospho-D-glycerate <=> 3-Phosphonooxypyruvate. 3-Phospho-D-glycerate + NAD+ <=> 3-Phosphonooxypyruvate + NADH + H+ (R01513, EC 1.1.1.95). Catalysed by D-3-phosphoglycerate dehydrogenase / 2-oxoglutarate reductase: BS636_07125.
Step 2: 3-Phosphonooxypyruvate <=> O-Phospho-L-serine. O-Phospho-L-serine + 2-Oxoglutarate <=> 3-Phosphonooxypyruvate + L-Glutamate (R04173, EC 2.6.1.52). Catalysed by phosphoserine aminotransferase: BS636_09645.
Step 3: O-Phospho-L-serine => L-Serine. O-Phospho-L-serine + H2O <=> L-Serine + Orthophosphate (R00582, EC 3.1.3.3). Catalysed by phosphoserine phosphatase: serB (BS636_04925).

[Reaction sequence 5 (genes listed for only part of it)]
Step 1: Oxaloacetate + Acetyl-CoA => Citrate. Citrate + CoA <=> Acetyl-CoA + H2O + Oxaloacetate (R00351, EC 2.3.3.1, 2.3.3.5). Catalysed by citrate synthase: gltA (BS636_00795); 2-methylcitrate synthase: BS636_13765.
Step 2: Citrate => Isocitrate. Reaction R01325 then R01900 or R01324.
Step 3: Isocitrate => 2-Oxoglutarate. Isocitrate + NADP+ <=> Oxalosuccinate + NADPH + H+ (R01899, EC 1.1.1.42). Catalysed by isocitrate dehydrogenase: BS636_14955. Then: Oxalosuccinate <=> 2-Oxoglutarate + CO2 (R00268, EC 1.1.1.42). Catalysed by isocitrate dehydrogenase: BS636_14955. Alternatively: Isocitrate + NADP+ <=> 2-Oxoglutarate + CO2 + NADPH + H+ (R00267, EC 1.1.1.42). Catalysed by isocitrate dehydrogenase: BS636_14955.

[Reaction sequence 6 (genes listed for only part of it)]
Step 1: Pyruvate => (R)-2-Methylmalate. Reaction R07399.
Step 2: (R)-2-Methylmalate => 2-Methylmaleate. (R)-2-Methylmalate <=> 2-Methylmaleate + H2O (R03896, EC 4.2.1.35). Catalysed by 3-isopropylmalate/(R)-2-methylmalate dehydratase large subunit: leuC (BS636_03485); 3-isopropylmalate/(R)-2-methylmalate dehydratase small subunit: leuD (BS636_03480).
Step 3: 2-Methylmaleate => D-erythro-3-Methylmalate. 2-Methylmaleate + H2O <=> D-erythro-3-Methylmalate (R03898, EC 4.2.1.35). Catalysed by 3-isopropylmalate/(R)-2-methylmalate dehydratase large subunit: leuC; 3-isopropylmalate/(R)-2-methylmalate dehydratase small subunit: leuD.
Step 4: D-erythro-3-Methylmalate => 2-Oxobutanoate. 2-Oxobutanoate + CO2 + NADH + H+ <=> D-erythro-3-Methylmalate + NAD+ (R00994, EC 1.1.1.85). Catalysed by 3-isopropylmalate dehydrogenase: leuB (BS636_03470).

[Reaction sequence 7 (genes listed for only part of it)]
Step 1: Carbamoyl phosphate + L-Ornithine => L-Citrulline. Carbamoyl phosphate + L-Ornithine <=> Orthophosphate + L-Citrulline (R01398, EC 2.1.3.3). Catalysed by ornithine carbamoyltransferase: argF (BS636_13780).
Step 2: L-Citrulline + L-Aspartate => N-(L-Arginino)succinate. Reaction R01954.
Step 3: N-(L-Arginino)succinate => L-Arginine + Fumarate. N-(L-Arginino)succinate <=> Fumarate + L-Arginine (R01086, EC 4.3.2.1). Catalysed by argininosuccinate lyase: argH (BS636_04180).

[Further reactions]
  3-Methyl-2-oxobutanoic acid <=> L-Valine. L-Valine + 2-Oxoglutarate <=> 3-Methyl-2-oxobutanoic acid + L-Glutamate (R01214, EC 2.6.1.42). Catalysed by branched-chain amino acid aminotransferase: BS636_02850.
  (S)-3-Methyl-2-oxopentanoic acid <=> L-Isoleucine. L-Isoleucine + 2-Oxoglutarate <=> (S)-3-Methyl-2-oxopentanoic acid + L-Glutamate (R02199, EC 2.6.1.42). Catalysed by branched-chain amino acid aminotransferase: BS636_02850.
  N-Acetyl-L-glutamate => N-Acetyl-L-glutamate 5-phosphate. ATP + N-Acetyl-L-glutamate <=> ADP + N-Acetyl-L-glutamate 5-phosphate (R02649, EC 2.7.2.8). Catalysed by acetylglutamate kinase: argB (BS636_01775).
  N-Acetyl-L-glutamate 5-semialdehyde => N-Acetylornithine. N-Acetylornithine + 2-Oxoglutarate <=> N-Acetyl-L-glutamate 5-semialdehyde + L-Glutamate (R02283, EC 2.6.1.11). Catalysed by acetylornithine/N-succinyldiaminopimelate aminotransferase: BS636_15075.
  3-Dehydroquinate => 3-Dehydroshikimate. 3-Dehydroquinate <=> 3-Dehydroshikimate + H2O (R03084, EC 4.2.1.10). Catalysed by 3-dehydroquinate dehydratase II: aroQ (BS636_13370).
  3-Phospho-D-glyceroyl phosphate <=> 3-Phospho-D-glycerate. ATP + 3-Phospho-D-glycerate <=> ADP + 3-Phospho-D-glyceroyl phosphate (R01512, EC 2.7.2.3). Catalysed by phosphoglycerate kinase: pgk (BS636_14085).
  L-Threonine => 2-Oxobutanoate. L-Threonine <=> 2-Oxobutanoate + Ammonia (R00996, EC 4.3.1.19). Catalysed by threonine dehydratase: ilvA (BS636_13840).
  S-Adenosyl-L-homocysteine => S-Ribosyl-L-homocysteine. S-Adenosyl-L-homocysteine + H2O <=> S-Ribosyl-L-homocysteine + Adenine (R00194, EC 3.2.2.9). Catalysed by adenosylhomocysteine nucleosidase: BS636_05080.
  Chorismate => Anthranilate. Chorismate + Ammonia <=> Anthranilate + Pyruvate + H2O (R00985, EC 4.1.3.27). Catalysed by anthranilate synthase component I: BS636_04110; anthranilate synthase component II: BS636_00180.
  Chorismate => Anthranilate. Chorismate + L-Glutamine <=> Anthranilate + Pyruvate + L-Glutamate (R00986, EC 4.1.3.27). Catalysed by anthranilate synthase component I: BS636_04110; anthranilate synthase component II: BS636_00180.
  D-Fructose 1,6-bisphosphate <=> D-Glyceraldehyde 3-phosphate. D-Fructose 1,6-bisphosphate <=> Glycerone phosphate + D-Glyceraldehyde 3-phosphate (R01068, EC 4.1.2.13). Catalysed by fructose-bisphosphate aldolase, class II: BS636_14075.
  Phenylpyruvate => L-Phenylalanine. L-Phenylalanine + 2-Oxoglutarate <=> Phenylpyruvate + L-Glutamate (R00694, EC 2.6.1.1, 2.6.1.57, 2.6.1.9). Catalysed by aspartate aminotransferase: BS636_10055; histidinol-phosphate aminotransferase: BS636_08135, BS636_10600; aromatic-amino-acid transaminase: BS636_01405.
  3-(4-Hydroxyphenyl)pyruvate => L-Tyrosine. L-Tyrosine + 2-Oxoglutarate <=> 3-(4-Hydroxyphenyl)pyruvate + L-Glutamate (R00734, EC 2.6.1.1, 2.6.1.57, 2.6.1.9). Catalysed by aspartate aminotransferase: BS636_10055; histidinol-phosphate aminotransferase: BS636_08135, BS636_10600; aromatic-amino-acid transaminase: BS636_01405.
  Prephenate => L-Arogenate. Oxaloacetate + L-Arogenate <=> L-Aspartate + Prephenate (R01731, EC 2.6.1.57). Catalysed by aromatic-amino-acid transaminase: BS636_01405.
  O-Acetyl-L-serine + Hydrogen sulfide => L-Cysteine. O-Acetyl-L-serine + Hydrogen sulfide <=> L-Cysteine + Acetate (R00897, EC 2.5.1.47). Catalysed by cysteine synthase: cysK (BS636_12560).
  L-Aspartate 4-semialdehyde => L-2,4-Diaminobutanoate. L-Glutamate + L-Aspartate 4-semialdehyde <=> 2-Oxoglutarate + L-2,4-Diaminobutanoate (R06977, EC 2.6.1.76). Catalysed by diaminobutyrate-2-oxoglutarate transaminase: BS636_15195.
  3-Methyl-2-oxobutanoic acid => alpha-Isopropylmalate. alpha-Isopropylmalate + CoA <=> Acetyl-CoA + 3-Methyl-2-oxobutanoic acid + H2O (R01213, EC 2.3.3.13). Catalysed by 2-isopropylmalate synthase: leuA (BS636_03215).
  alpha-Isopropylmalate => (2R,3S)-3-Isopropylmalate. (2R,3S)-3-Isopropylmalate <=> alpha-Isopropylmalate (R10170, EC 4.2.1.33). Catalysed by 3-isopropylmalate/(R)-2-methylmalate dehydratase large subunit: leuC; 3-isopropylmalate/(R)-2-methylmalate dehydratase small subunit: leuD.
  (2R,3S)-3-Isopropylmalate => 4-Methyl-2-oxopentanoate. (2R,3S)-3-Isopropylmalate + NAD+ <=> 4-Methyl-2-oxopentanoate + CO2 + NADH + H+ (R10052, EC 1.1.1.85). Catalysed by 3-isopropylmalate dehydrogenase: leuB.
  L-Aspartate <=> Oxaloacetate. L-Aspartate + 2-Oxoglutarate <=> Oxaloacetate + L-Glutamate (R00355, EC 2.6.1.1). Catalysed by aspartate aminotransferase: BS636_10055.
  L-Glutamate => L-Glutamine. ATP + L-Glutamate + Ammonia <=> ADP + Orthophosphate + L-Glutamine (R00253, EC 6.3.1.2). Catalysed by glutamine synthetase: glnA (BS636_00175), glnT (BS636_15850).
  Glycine <=> L-Serine. 5,10-Methylenetetrahydrofolate + Glycine + H2O <=> Tetrahydrofolate + L-Serine (R00945, EC 2.1.2.1). Catalysed by glycine hydroxymethyltransferase: glyA (BS636_10420).
  L-Serine => Pyruvate. L-Serine <=> Pyruvate + Ammonia (R00220, EC 4.3.1.19). Catalysed by threonine dehydratase: ilvA.
  2-Oxoglutarate <=> L-Glutamate. L-Alanine + 2-Oxoglutarate <=> Pyruvate + L-Glutamate (R00258, EC 2.6.1.2). Catalysed by alanine-synthesizing transaminase: BS636_10760.
  O-Phospho-L-serine => L-Cysteine. O-Phospho-L-serine + Hydrogen sulfide <=> L-Cysteine + Orthophosphate (R07274, EC 2.5.1.47). Catalysed by cysteine synthase: cysK.
  L-Histidinol => L-Histidine. L-Histidinol + 2 NAD+ + H2O <=> L-Histidine + 2 NADH + 2 H+ (R01158, EC 1.1.1.23). Catalysed by histidinol dehydrogenase: hisD.
  L-Leucine <=> 4-Methyl-2-oxopentanoate. L-Leucine + 2-Oxoglutarate <=> 4-Methyl-2-oxopentanoate + L-Glutamate (R01090, EC 2.6.1.42). Catalysed by branched-chain amino acid aminotransferase: BS636_02850.

Name of this pathway: Biosynthesis of amino acids - Acinetobacter sp. LoGeW2-3
KEGG pathway acig01230
Class: Pathway map

[Modules complete in this genome]
  Valine/isoleucine biosynthesis, pyruvate => valine / 2-oxobutanoate => isoleucine (M00019)
  Serine biosynthesis, glycerate-3P => serine (M00020)
  Cysteine biosynthesis, serine => cysteine (M00021)
  Shikimate pathway, phosphoenolpyruvate + erythrose-4P => chorismate (M00022)
  Tryptophan biosynthesis, chorismate => tryptophan (M00023)
  Phenylalanine biosynthesis, chorismate => phenylpyruvate => phenylalanine (M00024)
  Histidine biosynthesis, PRPP => histidine (M00026)
  Ornithine biosynthesis, glutamate => ornithine (M00028)
  Citrate cycle, first carbon oxidation, oxaloacetate => 2-oxoglutarate (M00010)
  Pentose phosphate pathway, non-oxidative phase, fructose-6P => ribose-5P (M00007)
  Lysine biosynthesis, succinyl-DAP pathway, aspartate => lysine (M00016)
  Isoleucine biosynthesis, threonine => 2-oxobutanoate => isoleucine (M00570)
  Leucine biosynthesis, 2-oxoisovalerate => 2-oxoisocaproate (M00432)
